One subsystem of Tdel_harm (saranicolesousa/S4WC), a genome-scale metabolic model of an organism or community that the file does not name: 9 reactions and 6 genes.
The model file names no subsystems; reactions are grouped by the subsystem or pathway that their identifiers have in BiGG, VMH, KEGG or MetaCyc, so a group may be only a fragment of its pathway.

- 3-ketoglutarate-methylester-[acp] + NADPH(4-) + H+ → 3-hydroxyglutarate-methylester-[acp] + NADP(3-) in the cytosol. 3-hydroxyglutaryl-[acp]-methyl-ester:NADP+ oxidoreductase (1.1.1.100), encoded by CCE90807.
- 3-ketopimelate-methylester-[acp] + NADPH(4-) + H+ → 3-hydroxypimelate-methylester-[acp] + NADP(3-) in the cytosol. 3-hydroxypimeloyl-[acp]-methyl-ester:NADP+ oxidoreductase (1.1.1.100), encoded by CCE90807.
- malonyl-[acp] + S-adenosyl-L-methionine zwitterion → malonate-methylester-[acp] + S-adenosyl-L-homocysteine zwitterion in the cytosol. malonyl-[acyl-carrier protein] O-methyltransferase (2.1.1.197), no gene assigned.
- hydrogen sulfide + 2 S-adenosyl-L-methionine zwitterion + dethiobiotin(1-) → biotinate + 2 5'-deoxyadenosine + 2 L-methionine zwitterion + 2 H+ in the mitochondrion. dethiobiotin:sulfur sulfurtransferase (2.8.1.6), encoded by CCE93945.
- pimelate-methylester-[acp] + H2O → pimeloyl-[acp] + methanol in the cytosol. pimeloyl-[acyl-carrier protein] methyl ester hydrolase (3.1.1.85), no gene assigned.
- L-alanine zwitterion + H+ + pimeloyl-CoA(5-) → 8-amino-7-oxononanoic acid zwitterion + CO2 + coenzyme A(4-) in the cytosol. 8-amino-7-oxononanoate synthase (2.3.1.47), encoded by CCE90869.
- 8-amino-7-oxononanoic acid zwitterion + S-adenosyl-L-methionine zwitterion + H+ ⇌ S-adenosyl-4-methylthio-2-oxobutanoate + 7,8-diaminononanoate cation in the cytosol. S-Adenosyl-L-methionine:8-amino-7-oxononanoate aminotransferase (2.6.1.62), encoded by CCE93852 or CCE93378.
- ATP(4-) + CO2 + 7,8-diaminononanoate cation → ADP(3-) + dethiobiotin(1-) + 3 H+ + phosphate in the cytosol. 7.8-Diaminononanoate:carbon-dioxide cyclo-ligase (6.3.3.3), encoded by CCE93852 or CCE93378.
- ATP(4-) + coenzyme A(4-) + pimelate(2-) → AMP(2-) + pimeloyl-CoA(5-) + diphosphate(3-) in the cytosol. 6-Carboxyhyxanoate:CoA ligase (AMP-forming) (6.2.1.14), encoded by CCE94295.

Genes: CCE90807, CCE90869, CCE93852, CCE93378, CCE93945, CCE94295

Subsystem: Biotin metabolism